Arginine and proline metabolism in Corynebacterium efficiens YS-314
Subsystem of KBase model GCF_000011305.1, a genome-scale metabolic model of Corynebacterium efficiens YS-314. It holds 20 reactions and 16 genes.
The model file names no subsystems; reactions are grouped by the subsystem or pathway that their identifiers have in BiGG, VMH, KEGG or MetaCyc, so a group may be only a fragment of its pathway.

- 2-Oxoglutarate + N-Acetylornithine ⇌ L-Glutamate + 2-Acetamido-5-oxopentanoate in the cytosol. N2-Acetyl-L-ornithine:2-oxoglutarate aminotransferase (EC 2.6.1.11), encoded by CE_RS07620.
- ATP + L-Glutamate ⇌ ADP + L-Glutamyl 5-phosphate in the cytosol. ATP:L-glutamate 5-phosphotransferase (EC 2.7.2.11), encoded by CE_RS11225.
- NADPH + H+ + L-Glutamyl 5-phosphate → NADP + Phosphate + L-Glutamate5-semialdehyde in the cytosol. L-glutamate-5-semialdehyde:NADP+ 5-oxidoreductase (phosphorylating) (EC 1.2.1.41), encoded by CE_RS11205.
- L-Glutamate5-semialdehyde → H2O + H+ + 1-Pyrroline-5-carboxylate in the cytosol. L-glutamate 5-semialdehyde dehydratase (spontaneous), no gene assigned.
- FAD + L-Proline ⇌ FADH2 + 1-Pyrroline-5-carboxylate in the cytosol. Proline dehydrogenase (EC 1.5.99.8), encoded by CE_RS00755.
- NADP + L-Proline ⇌ NADPH + 2 H+ + 1-Pyrroline-5-carboxylate in the cytosol. L-Proline:NADP+ 5-oxidoreductase (EC 1.5.1.2), encoded by CE_RS02335.
- NAD + L-Proline ⇌ NADH + 2 H+ + 1-Pyrroline-5-carboxylate in the cytosol. L-Proline:NAD+ 5-oxidoreductase (EC 1.5.1.2), encoded by CE_RS02335.
- H2O + NAD + L-Glutamate5-semialdehyde → NADH + L-Glutamate + 2 H+ in the cytosol. L-Glutamate 5-semialdehyde:NAD+ oxidoreductase (EC 1.2.1.88, 1.5.1.12), encoded by CE_RS00755.
- Acetyl-CoA + L-Glutamate → CoA + H+ + N-Acetyl-L-glutamate in the cytosol. Acetyl-CoA:L-glutamate N-acetyltransferase (EC 2.3.1.1), encoded by CE_RS07610.
- L-Glutamate + N-Acetylornithine ⇌ Ornithine + N-Acetyl-L-glutamate in the cytosol. N2-Acetyl-L-ornithine:L-glutamate N-acetyltransferase (EC 2.3.1.35), encoded by CE_RS07610.
- Ornithine → NH3 + L-Proline in the cytosol. L-ornithine ammonia-lyase (cyclizing; L-proline-forming) (EC 4.3.1.12), encoded by CE_RS10490 and CE_RS08470.
- Ornithine + Carbamoylphosphate → Phosphate + H+ + Citrulline in the cytosol. Carbamoyl-phosphate:L-ornithine carbamoyltransferase (EC 2.1.3.3), encoded by CE_RS07625.
- Ornithine + H+ → CO2 + Putrescine in the cytosol. L-ornithine carboxy-lyase (putrescine-forming) (EC 4.1.1.17), no gene assigned.
- ATP + N-Acetyl-L-glutamate ⇌ ADP + n-acetylglutamyl-phosphate in the cytosol. ATP:N-acetyl-L-glutamate 5-phosphotransferase (EC 2.7.2.8), encoded by CE_RS07615.
- NADPH + H+ + n-acetylglutamyl-phosphate → NADP + Phosphate + 2-Acetamido-5-oxopentanoate in the cytosol. N-acetyl-L-glutamate-5-semialdehyde:NADP+ 5-oxidoreductase (phosphrylating) (EC 1.2.1.38), encoded by CE_RS07605.
- H2O + 4-Guanidinobutanamide → NH3 + 4-Guanidinobutanoate in the cytosol. 4-Guanidinobutanamide amidohydrolase (EC 3.5.1.4), encoded by CE_RS12980.
- FAD + trans-4-Hydroxy-L-proline ⇌ FADH2 + 3-Hydroxy-L-1-pyrroline-5-carboxylate in the cytosol. trans-4-Hydroxy-L-proline:(acceptor) oxidoreductase (EC 1.5.-.-), encoded by CE_RS00755.
- H2O + NADP + 4-Aminobutanal → NADPH + 2 H+ + GABA in the cytosol. 4-Aminobutyraldehyde:NAD+ oxidoreductase (EC 1.2.1.3), encoded by CE_RS12995.
- H2O + NAD + 4-Aminobutanal → NADH + 2 H+ + GABA in the cytosol. 4-aminobutanal:NAD+ 1-oxidoreductase (EC 1.2.1.-, 1.2.1.19, 1.2.1.3), encoded by CE_RS12995.
- H2O + 3 H+ + Allophanate → 2 CO2 + 2 NH3 in the cytosol. Urea-1-carboxylate amidohydrolase (EC 3.5.1.54), encoded by CE_RS03670 or (CE_RS05430 and CE_RS05425).

Genes: CE_RS11225, CE_RS07610, CE_RS10490, CE_RS08470, CE_RS00755, CE_RS07620, CE_RS12980, CE_RS07615, CE_RS02335, CE_RS12995, CE_RS11205, CE_RS07605, CE_RS03670, CE_RS05430, CE_RS05425, CE_RS07625